Pentose phosphate pathway in Streptococcus pneumoniae SP18 BS74
Subsystem of AGORA2 Streptococcus pneumoniae SP18 BS74, a genome-scale metabolic model of Streptococcus pneumoniae SP18 BS74, version 2.01. It holds 18 reactions and 21 genes.

1. 2-dehydro-3-deoxy-D-gluconate-6-phosphate (EDA_R), EC 4.1.2.14
   2-Dehydro-3-deoxy-D-gluconate 6-phosphate <-> Glyceraldehyde 3-phosphate + Pyruvate  (cytosol)
   Genes: 406561.5.478_1.peg

2. 2-Deoxy-D-ribose-5-phosphate acetaldehyde-lyase (DRPAr), EC 4.1.2.4
   2-deoxy-D-ribose 5-phosphate(2-) <-> Acetaldehyde + Glyceraldehyde 3-phosphate  (cytosol)
   Genes: CGSSP18BS74_RS19935

3. Transketolase (TKT1), EC 2.2.1.1
   alpha-D-Ribose 5-phosphate + D-xylulose 5-phosphate(2-) <-> Glyceraldehyde 3-phosphate + Sedoheptulose 7-phosphate  (cytosol)
   Genes: 406561.5.1032_42.peg or 406561.5.1235_44.peg or 406561.5.1236_43.peg or 406561.5.2055_42.peg or 406561.5.2086_44.peg or 406561.5.2087_43.peg

4. Transketolase (TKT2), EC 2.2.1.1
   D-Erythrose 4-phosphate + D-xylulose 5-phosphate(2-) <-> D-Fructose 6-phosphate + Glyceraldehyde 3-phosphate  (cytosol)
   Genes: 406561.5.1032_42.peg or 406561.5.1235_44.peg or 406561.5.1236_43.peg or 406561.5.2055_42.peg or 406561.5.2086_44.peg or 406561.5.2087_43.peg

5. ATPSedoheptulose 7-phosphate 1-phosphotransferase (PFK_3), EC 2.7.1.11
   ATP + Sedoheptulose 7-phosphate -> ADP + H+ + Sedoheptulose 1,7-bisphosphate  (cytosol)
   Genes: CGSSP18BS74_RS19650

6. Sedoheptulose 1,7-bisphosphate D-glyceraldehyde-3-phosphate-lyase (FBA3), EC 4.1.2.13
   Sedoheptulose 1,7-bisphosphate <-> Dihydroxyacetone phosphate + D-Erythrose 4-phosphate  (cytosol)
   Genes: CGSSP18BS74_RS13465

7. beta-D-Glucose-6-phosphateNADP+ 1-oxoreductase (G6PBDH), EC 1.1.1.49
   beta-D-glucose 6-phosphate + NADP+ <-> 6-phospho-D-glucono-1,5-lactone + H+ + NADPH  (cytosol)
   Genes: 406561.5.1420_46.peg or 406561.5.1421_46.peg

8. Glucose 6-Phosphate Dehydrogenase (G6PDH2r), EC 1.1.1.363, 1.1.1.49
   D-Glucose 6-phosphate + NADP+ <-> 6-phospho-D-glucono-1,5-lactone + H+ + NADPH  (cytosol)
   Genes: 406561.5.1420_46.peg or 406561.5.1421_46.peg

9. 6-Phosphogluconolactonase (PGL), EC 3.1.1.31
   6-phospho-D-glucono-1,5-lactone + H2O -> 6-Phospho-D-gluconate + H+  (cytosol)
   Genes: 406561.5.2280_32.peg

10. Phosphogluconate Dehydrogenase (GND), EC 1.1.1.351, 1.1.1.44
   6-Phospho-D-gluconate + NADP+ -> CO2 + NADPH + D-ribulose 5-phosphate(2-)  (cytosol)
   Genes: 406561.5.536_18.peg

11. Ribulose 5-Phosphate 3-Epimerase (RPE), EC 5.1.3.1
   D-ribulose 5-phosphate(2-) <-> D-xylulose 5-phosphate(2-)  (cytosol)
   Genes: CGSSP18BS74_RS17675 or CGSSP18BS74_RS20945

12. Ribose-5-Phosphate Isomerase (RPI), EC 5.3.1.6
   alpha-D-Ribose 5-phosphate <-> D-ribulose 5-phosphate(2-)  (cytosol)
   Genes: CGSSP18BS74_RS20000

13. Phosphopentomutase (PPM), EC 5.4.2.-, 5.4.2.2, 5.4.2.7
   alpha-D-Ribose 1-phosphate <-> alpha-D-Ribose 5-phosphate  (cytosol)
   Genes: CGSSP18BS74_RS19995

14. Phosphoribosylpyrophosphate Synthetase (PRPPS), EC 2.7.6.1
   ATP + alpha-D-Ribose 5-phosphate <-> AMP + H+ + 5-Phospho-alpha-D-ribose 1-diphosphate  (cytosol)
   Genes: CGSSP18BS74_RS18260 or CGSSP18BS74_RS15675

15. L-ribulokinase (L-ribulose) (RBK_L1), EC 2.7.1.16
   ATP + L-Ribulose -> ADP + H+ + L-Ribulose 5-phosphate  (cytosol)

16. Xylitol Dehydrogenase (D-Xyulose-Forming) (XYLTD_Dr), EC 1.1.1.9
   NAD+ + xylitol <-> H+ + NADH + D-xylulose  (cytosol)
   Genes: CGSSP18BS74_RS19275

17. Xylulokinase (XYLK), EC 2.7.1.17
   ATP + D-xylulose -> ADP + H+ + D-xylulose 5-phosphate(2-)  (cytosol)

18. 2-Deoxy-D-Ribose 1-Phosphate 1, 5-Phosphomutase Ec:5.4.2.7 (r0570)
   2-Deoxy-D-ribose 1-phosphate <-> 2-deoxy-D-ribose 5-phosphate(2-)  (cytosol)
   Genes: CGSSP18BS74_RS19995

Genes: CGSSP18BS74_RS19935, 406561.5.478_1.peg, CGSSP18BS74_RS13465, 406561.5.1420_46.peg, 406561.5.1421_46.peg, 406561.5.536_18.peg, CGSSP18BS74_RS19650, 406561.5.2280_32.peg, CGSSP18BS74_RS19995, CGSSP18BS74_RS18260, CGSSP18BS74_RS15675, CGSSP18BS74_RS17675, CGSSP18BS74_RS20945, CGSSP18BS74_RS20000, 406561.5.1032_42.peg, 406561.5.1235_44.peg, 406561.5.1236_43.peg, 406561.5.2055_42.peg, 406561.5.2086_44.peg, 406561.5.2087_43.peg, CGSSP18BS74_RS19275